One subsystem of 2702.468 (emmamglass/bacterialvaginosis_interactions), a genome-scale metabolic model of Gardnerella vaginalis: 3 reactions and 4 genes.
The model file names no subsystems; reactions are grouped by the subsystem or pathway that their identifiers have in BiGG, VMH, KEGG or MetaCyc, so a group may be only a fragment of its pathway.
The model names genes by KEGG entries, such as gvg:HMPREF0421_20576. These are probably homologs, not this organism's own genes.

1. D-fructose-6-phosphate D-erythrose-4-phosphate-lyase (adding phosphate, acetyl-phosphate-forming), EC 4.1.2.22
   6-O-phosphonato-beta-D-fructofuranose + Phosphate -> Acetylphosphate + H2O + D-Erythrose4-phosphate  (cytosol)
   Genes: gvg:HMPREF0421_20576

2. Sedoheptulose 1,7-Bisphosphate D-Glyceraldehyde-3-Phosphate-Lyase, EC 4.1.2.-, 4.1.2.13
   D-Erythrose4-phosphate + Glycerone-phosphate <-> Sedoheptulose 1,7-bisphosphate  (cytosol)
   Genes: gva:HMPREF0424_0114

3. Transketolase, Putative, EC 2.2.1.1
   D-fructose-6-phosphate + Glyceraldehyde3-phosphate <-> D-Xylulose5-phosphate + D-Erythrose4-phosphate  (cytosol)
   Genes: apv:Apar_0129 or gva:HMPREF0424_0902

Genes: gva:HMPREF0424_0114, gvg:HMPREF0421_20576, apv:Apar_0129, gva:HMPREF0424_0902

Subsystem: Carbon fixation in photosynthetic organisms